Extracellular exchange in an organism or community that the file does not name
Subsystem of iJL208 with inactive CHTNDAe (jclachance/iJL208), a genome-scale metabolic model of an organism or community that the file does not name. It holds 81 reactions.

Boundary reactions, extracellular space, both ways: 1-pyrroline-5-carboxylate; L-alanylglycine; Acetaldehyde; Adenine; L-alanyl-L-aspartate; ala-L-gln-L; ala-L-glu-L; Alanylhistidine; N-L-Alanyl-L-leucine; N-L-alanyl-L-threonine; L-Arginine; L-Ascorbate; L-Asparagine; Calcium; Cys-Gly; Choline; Chloride; CO2; Coenzyme A; Co2+; Cu2+; Folate; glycyl-L-asparagine; N-glycyl-L-aspartic acid; L-Glycylglutamine; glycyl-L-glutamic acid; N-Glycyl-L-methionine; L-Proline, 1-glycyl-; Glycerol 3-phosphate; Guanosine; Guanine; H2O; H+; L-Histidine; L-Isoleucine; Myo-Inositol; potassium; L-Leucine; Lipoate; L-Lysine; L-Malate; D-mannose; met-L-ala-L; L-Methionine; magnesium; Mn2+; Molybdate; Sodium; Nicotinamide; Ammonium; Nickel; Oxygen; Octadecanoate (n-C18:0); Ornithine; L-Phenylalanine; Phosphate; Phosphonate; L-Proline; Putrescine; D-Ribose; Riboflavin; L-Serine; Spermidine; Sucrose; Thiamin; Thymidine; L-Tryptophan; L-Tyrosine; Uracil; L-Valine; Xanthine; Zinc; D-galactose.

Boundary reactions, extracellular space, leaves the system: Acetate; D-Fructose; D-Glucose; L-Glutamate; L-Lactate; Trehalose.

Boundary reactions, extracellular space, closed by default: Chitin monomer C8H13NO5.

Boundary reactions, cytosol, both ways: Reduced thioredoxin.